# Carbon metabolism - Streptomyces sp. 4F
KEGG pathway strf01200
Organism: Streptomyces sp. 4F (Prokaryotes > Bacteria > Actinomycetota > Streptomyces)
Derived from the reference map by orthology, which does not show that the pathway is active here.
Class: Pathway map

[Pentose phosphate pathway (Pentose phosphate cycle) (module M00004, complete in this genome)]
Step 1: beta-D-Glucose 6-phosphate => D-Glucono-1,5-lactone 6-phosphate. beta-D-Glucose 6-phosphate + NADP+ <=> D-Glucono-1,5-lactone 6-phosphate + NADPH + H+ (R02736, EC 1.1.1.363, 1.1.1.49). Catalysed by glucose-6-phosphate 1-dehydrogenase: ASR50_09410, ASR50_29970. Alternatively: beta-D-Glucose 6-phosphate + NAD+ <=> D-Glucono-1,5-lactone 6-phosphate + NADH + H+ (R10907, EC 1.1.1.363). Catalysed by glucose-6-phosphate 1-dehydrogenase: ASR50_09410, ASR50_29970.
Step 2: D-Glucono-1,5-lactone 6-phosphate => 6-Phospho-D-gluconate. D-Glucono-1,5-lactone 6-phosphate + H2O <=> 6-Phospho-D-gluconate (R02035, EC 3.1.1.31). Catalysed by 6-phosphogluconolactonase: ASR50_09420; 6-phosphogluconolactonase: ASR50_32305.
Step 3: 6-Phospho-D-gluconate => D-Ribulose 5-phosphate. 6-Phospho-D-gluconate + NADP+ <=> D-Ribulose 5-phosphate + CO2 + NADPH + H+ (R01528, EC 1.1.1.44). Catalysed by 6-phosphogluconate dehydrogenase: ASR50_16775, ASR50_29955, ASR50_31750. Alternatively: 6-Phospho-D-gluconate + NAD+ <=> D-Ribulose 5-phosphate + CO2 + NADH + H+ (R10221, EC 1.1.1.343). Catalysed by 6-phosphogluconate dehydrogenase: ASR50_16775, ASR50_29955, ASR50_31750.
Step 4: D-Ribulose 5-phosphate <=> D-Xylulose 5-phosphate (R01529, EC 5.1.3.1). Catalysed by ribulose-phosphate 3-epimerase: ASR50_06940.
Step 5: From the product of step 3: D-Ribulose 5-phosphate <=> D-Ribose 5-phosphate. D-Ribose 5-phosphate <=> D-Ribulose 5-phosphate (R01056, EC 5.3.1.6). Catalysed by ribose 5-phosphate isomerase B: ASR50_05935, ASR50_12705.
Step 6: D-Ribose 5-phosphate + D-Xylulose 5-phosphate <=> Sedoheptulose 7-phosphate + D-Glyceraldehyde 3-phosphate. Sedoheptulose 7-phosphate + D-Glyceraldehyde 3-phosphate <=> D-Ribose 5-phosphate + D-Xylulose 5-phosphate (R01641, EC 2.2.1.1). Catalysed by transketolase: ASR50_09400, ASR50_29165, ASR50_30645.
Step 7: Sedoheptulose 7-phosphate + D-Glyceraldehyde 3-phosphate <=> D-Erythrose 4-phosphate + D-Fructose 6-phosphate (R08575, EC 2.2.1.2). Catalysed by transaldolase: ASR50_09405.
Step 8: D-Erythrose 4-phosphate + D-Xylulose 5-phosphate <=> D-Fructose 6-phosphate + D-Glyceraldehyde 3-phosphate. D-Fructose 6-phosphate + D-Glyceraldehyde 3-phosphate <=> D-Erythrose 4-phosphate + D-Xylulose 5-phosphate (R01067, EC 2.2.1.1). Catalysed by transketolase: ASR50_09400, ASR50_29165, ASR50_30645.
Step 9: D-Fructose 6-phosphate <=> alpha-D-Glucose 6-phosphate. alpha-D-Glucose 6-phosphate <=> D-Fructose 6-phosphate (R13199, EC 5.3.1.9). Catalysed by glucose-6-phosphate isomerase: ASR50_09470, ASR50_29960.
Step 10: alpha-D-Glucose 6-phosphate <=> beta-D-Glucose 6-phosphate (R02739, EC 5.3.1.9). Catalysed by glucose-6-phosphate isomerase: ASR50_09470, ASR50_29960.

[Glycolysis (Embden-Meyerhof pathway), glucose => pyruvate (module M00001, complete in this genome)]
Step 1: alpha-D-Glucose => alpha-D-Glucose 6-phosphate. ATP + alpha-D-Glucose <=> ADP + alpha-D-Glucose 6-phosphate (R01786, EC 2.7.1.2). Catalysed by glucokinase: ASR50_05370, ASR50_10385, ASR50_18485, ASR50_28690, ASR50_28905. Alternatively: Polyphosphate + alpha-D-Glucose <=> Polyphosphate + alpha-D-Glucose 6-phosphate (R02189, EC 2.7.1.63). Catalysed by polyphosphate glucokinase: ASR50_23075.
Step 2: alpha-D-Glucose 6-phosphate <=> D-Fructose 6-phosphate. Reaction R13199 (ASR50_09470, ASR50_29960), as in step 9 of module M00004.
Step 3: D-Fructose 6-phosphate => D-Fructose 1,6-bisphosphate. ATP + D-Fructose 6-phosphate <=> ADP + D-Fructose 1,6-bisphosphate (R00756, EC 2.7.1.11). Catalysed by ATP-dependent phosphofructokinase / diphosphate-dependent phosphofructokinase: ASR50_05880, ASR50_10350, ASR50_24575.
Step 4: D-Fructose 1,6-bisphosphate <=> Glycerone phosphate + D-Glyceraldehyde 3-phosphate (R01068, EC 4.1.2.13). Catalysed by fructose-bisphosphate aldolase, class II: ASR50_15530, ASR50_33830.
Step 5: Glycerone phosphate <=> D-Glyceraldehyde 3-phosphate. D-Glyceraldehyde 3-phosphate <=> Glycerone phosphate (R01015, EC 5.3.1.1). Catalysed by triosephosphate isomerase (TIM): ASR50_09485.
Step 6: D-Glyceraldehyde 3-phosphate <=> 3-Phospho-D-glyceroyl phosphate. D-Glyceraldehyde 3-phosphate + Orthophosphate + NAD+ <=> 3-Phospho-D-glyceroyl phosphate + NADH + H+ (R01061, EC 1.2.1.12). Catalysed by glyceraldehyde 3-phosphate dehydrogenase (phosphorylating): ASR50_04900, ASR50_09495, ASR50_18290.
Step 7: 3-Phospho-D-glyceroyl phosphate <=> 3-Phospho-D-glycerate. ATP + 3-Phospho-D-glycerate <=> ADP + 3-Phospho-D-glyceroyl phosphate (R01512, EC 2.7.2.3). Catalysed by phosphoglycerate kinase: pgk (ASR50_09490).
Step 8: 3-Phospho-D-glycerate <=> 2-Phospho-D-glycerate. 2-Phospho-D-glycerate <=> 3-Phospho-D-glycerate (R01518, EC 5.4.2.11). Catalysed by 2,3-bisphosphoglycerate-dependent phosphoglycerate mutase: ASR50_18320.
Step 9: 2-Phospho-D-glycerate <=> Phosphoenolpyruvate. 2-Phospho-D-glycerate <=> Phosphoenolpyruvate + H2O (R00658, EC 4.2.1.11). Catalysed by enolase 1/2/3: eno (ASR50_19790).
Step 10: Phosphoenolpyruvate => Pyruvate. ATP + Pyruvate <=> ADP + Phosphoenolpyruvate (R00200, EC 2.7.1.40). Catalysed by pyruvate kinase: ASR50_09840, ASR50_24560.

[Citrate cycle (TCA cycle, Krebs cycle) (module M00009, complete in this genome)]
Step 1: Acetyl-CoA + Oxaloacetate <=> Citrate. Citrate + CoA <=> Acetyl-CoA + H2O + Oxaloacetate (R00351, EC 2.3.3.1). Catalysed by citrate synthase: ASR50_13225, ASR50_18950.
Step 2: Citrate => Isocitrate. Citrate <=> cis-Aconitate + H2O (R01325, EC 4.2.1.3). Catalysed by aconitate hydratase A / 2-methylisocitrate dehydratase: acnA (ASR50_27240). Then: Isocitrate <=> cis-Aconitate + H2O (R01900, EC 4.2.1.3). Catalysed by aconitate hydratase A / 2-methylisocitrate dehydratase: acnA. Alternatively: Citrate <=> Isocitrate (R01324, EC 4.2.1.3). Catalysed by aconitate hydratase A / 2-methylisocitrate dehydratase: acnA.
Step 3: Isocitrate => 2-Oxoglutarate. Isocitrate + NADP+ <=> Oxalosuccinate + NADPH + H+ (R01899, EC 1.1.1.42). Catalysed by isocitrate dehydrogenase: ASR50_30900. Then: Oxalosuccinate <=> 2-Oxoglutarate + CO2 (R00268, EC 1.1.1.42). Catalysed by isocitrate dehydrogenase: ASR50_30900. Alternatively: Isocitrate + NADP+ <=> 2-Oxoglutarate + CO2 + NADPH + H+ (R00267, EC 1.1.1.42). Catalysed by isocitrate dehydrogenase: ASR50_30900.
Step 4: 2-Oxoglutarate + Enzyme N6-(lipoyl)lysine => [Dihydrolipoyllysine-residue succinyltransferase] S-succinyldihydrolipoyllysine. 2-Oxoglutarate + Thiamin diphosphate <=> 3-Carboxy-1-hydroxypropyl-ThPP + CO2 (R00621, EC 1.2.4.2). Catalysed by multifunctional 2-oxoglutarate metabolism enzyme: kgd (ASR50_24030). Then: 3-Carboxy-1-hydroxypropyl-ThPP + Enzyme N6-(lipoyl)lysine <=> [Dihydrolipoyllysine-residue succinyltransferase] S-succinyldihydrolipoyllysine + Thiamin diphosphate (R03316, EC 1.2.4.2). Catalysed by multifunctional 2-oxoglutarate metabolism enzyme: kgd. Alternatively: 2-Oxoglutarate + Enzyme N6-(lipoyl)lysine <=> [Dihydrolipoyllysine-residue succinyltransferase] S-succinyldihydrolipoyllysine + CO2 (R01700, EC 1.2.4.2). Catalysed by multifunctional 2-oxoglutarate metabolism enzyme: kgd.
Step 5: [Dihydrolipoyllysine-residue succinyltransferase] S-succinyldihydrolipoyllysine => Succinyl-CoA + Enzyme N6-(dihydrolipoyl)lysine. Succinyl-CoA + Enzyme N6-(dihydrolipoyl)lysine <=> CoA + [Dihydrolipoyllysine-residue succinyltransferase] S-succinyldihydrolipoyllysine (R02570, EC 2.3.1.61). Catalysed by multifunctional 2-oxoglutarate metabolism enzyme: kgd.
Step 6: Enzyme N6-(dihydrolipoyl)lysine => Enzyme N6-(lipoyl)lysine. Enzyme N6-(dihydrolipoyl)lysine + NAD+ <=> Enzyme N6-(lipoyl)lysine + NADH + H+ (R07618, EC 1.8.1.4). Catalysed by dihydrolipoyl dehydrogenase: ASR50_10625.
- Alternative to steps 4-5: 2-Oxoglutarate <=> Succinyl-CoA. 2 Reduced ferredoxin + Succinyl-CoA + CO2 + 2 H+ <=> 2 Oxidized ferredoxin + 2-Oxoglutarate + CoA (R01197, EC 1.2.7.11, 1.2.7.3). Catalysed by 2-oxoglutarate/2-oxoacid ferredoxin oxidoreductase subunit alpha: ASR50_21080; 2-oxoglutarate/2-oxoacid ferredoxin oxidoreductase subunit beta: ASR50_21075.
Step 7: Succinyl-CoA <=> Succinate. ATP + Succinate + CoA <=> ADP + Orthophosphate + Succinyl-CoA (R00405, EC 6.2.1.5). Catalysed by succinyl-CoA synthetase alpha subunit: ASR50_21990, ASR50_29550; succinyl-CoA synthetase beta subunit: ASR50_21985, ASR50_29545.
Step 8: Succinate <=> Fumarate. Quinone + Succinate <=> Hydroquinone + Fumarate (R02164, EC 1.3.5.1). Catalysed by succinate dehydrogenase flavoprotein subunit: ASR50_03485, ASR50_22260, sdhA (ASR50_23145), sdhA (ASR50_31950); succinate dehydrogenase iron-sulfur subunit: ASR50_22255, ASR50_23140, ASR50_31955; succinate dehydrogenase cytochrome b subunit: ASR50_22270, ASR50_31945; succinate dehydrogenase membrane anchor subunit: ASR50_22265.
Step 9: Fumarate <=> (S)-Malate. (S)-Malate <=> Fumarate + H2O (R01082, EC 4.2.1.2). Catalysed by fumarate hydratase, class I: ASR50_23030; fumarate hydratase, class II: aspA (ASR50_23020).
Step 10: (S)-Malate <=> Oxaloacetate. (S)-Malate + NAD+ <=> Oxaloacetate + NADH + H+ (R00342, EC 1.1.1.37). Catalysed by malate dehydrogenase: ASR50_22055.

[Glycine cleavage system (module M00621, complete in this genome)]
Step 1: Glycine + Lipoylprotein <=> [Protein]-S8-aminomethyldihydrolipoyllysine + CO2 (R03425, EC 1.4.4.2). Catalysed by glycine cleavage system P protein (glycine dehydrogenase): ASR50_06485.
Step 2: [Protein]-S8-aminomethyldihydrolipoyllysine + Tetrahydrofolate <=> Dihydrolipoylprotein + 5,10-Methylenetetrahydrofolate + Ammonia (R04125, EC 2.1.2.10). Catalysed by glycine cleavage system T protein (aminomethyltransferase): ASR50_24770.
Step 3: Dihydrolipoylprotein => Lipoylprotein. Dihydrolipoylprotein + NAD+ <=> Lipoylprotein + NADH + H+ (R03815, EC 1.8.1.4). Catalysed by dihydrolipoyl dehydrogenase: ASR50_10625.
Step 4: From the substrate of step 2: Glycine + Tetrahydrofolate => Ammonia + 5,10-Methylenetetrahydrofolate. Glycine + Tetrahydrofolate + NAD+ <=> 5,10-Methylenetetrahydrofolate + Ammonia + CO2 + NADH + H+ (R01221, EC 1.4.1.27). Catalysed by glycine cleavage system P protein (glycine dehydrogenase): ASR50_06485; dihydrolipoyl dehydrogenase: ASR50_10625; glycine cleavage system T protein (aminomethyltransferase): ASR50_24770; glycine cleavage system H protein: ASR50_24765.

[Serine biosynthesis, glycerate-3P => serine (module M00020, complete in this genome)]
Step 1: 3-Phospho-D-glycerate => 3-Phosphonooxypyruvate. 3-Phospho-D-glycerate + NAD+ <=> 3-Phosphonooxypyruvate + NADH + H+ (R01513, EC 1.1.1.95). Catalysed by D-3-phosphoglycerate dehydrogenase / 2-oxoglutarate reductase: ASR50_24980.
Step 2: 3-Phosphonooxypyruvate => O-Phospho-L-serine. O-Phospho-L-serine + 2-Oxoglutarate <=> 3-Phosphonooxypyruvate + L-Glutamate (R04173, EC 2.6.1.52). Catalysed by phosphoserine aminotransferase: ASR50_18820.
Step 3: O-Phospho-L-serine => L-Serine. O-Phospho-L-serine + H2O <=> L-Serine + Orthophosphate (R00582, EC 3.1.3.3). Catalysed by phosphoserine phosphatase: ASR50_08755.

[Phosphate acetyltransferase-acetate kinase pathway, acetyl-CoA => acetate (module M00579, complete in this genome)]
Step 1: Acetyl-CoA <=> Acetyl phosphate. Acetyl-CoA + Orthophosphate <=> CoA + Acetyl phosphate (R00230, EC 2.3.1.8). Catalysed by phosphate acetyltransferase: ASR50_24570.
Step 2: Acetyl phosphate <=> Acetate. ATP + Acetate <=> ADP + Acetyl phosphate (R00315, EC 2.7.2.1). Catalysed by acetate kinase: ASR50_24565.

[Reductive pentose phosphate cycle (Calvin cycle) (module M00165, partly present)]
Step 1: CO2 + D-Ribulose 1,5-bisphosphate => 3-Phospho-D-glycerate. Reaction R00024. No gene is listed for this step.
Step 2: 3-Phospho-D-glycerate <=> 3-Phospho-D-glyceroyl phosphate. Reaction R01512 (pgk), as in step 7 of module M00001.
Step 3: 3-Phospho-D-glyceroyl phosphate <=> D-Glyceraldehyde 3-phosphate. Reaction R01061 (ASR50_04900, ASR50_09495, ASR50_18290), as in step 6 of module M00001.
Step 4: D-Glyceraldehyde 3-phosphate <=> Glycerone phosphate. Reaction R01015 (ASR50_09485), as in step 5 of module M00001.
Step 5: D-Glyceraldehyde 3-phosphate + Glycerone phosphate <=> D-Fructose 1,6-bisphosphate. Reaction R01068 (ASR50_15530, ASR50_33830), as in step 4 of module M00001.
Step 6: D-Fructose 1,6-bisphosphate => D-Fructose 6-phosphate. D-Fructose 1,6-bisphosphate + H2O <=> D-Fructose 6-phosphate + Orthophosphate (R00762, EC 3.1.3.11). Catalysed by fructose-1,6-bisphosphatase II: ASR50_23045.
Step 7: D-Fructose 6-phosphate + D-Glyceraldehyde 3-phosphate <=> D-Erythrose 4-phosphate + D-Xylulose 5-phosphate. Reaction R01067 (ASR50_09400, ASR50_29165, ASR50_30645), as in step 8 of module M00004.
Step 8: D-Erythrose 4-phosphate + Glycerone phosphate => Sedoheptulose 1,7-bisphosphate. Sedoheptulose 1,7-bisphosphate <=> Glycerone phosphate + D-Erythrose 4-phosphate (R01829, EC 4.1.2.13). Catalysed by fructose-bisphosphate aldolase, class II: ASR50_15530, ASR50_33830.
Step 9: From the product of step 7: D-Erythrose 4-phosphate + D-Fructose 6-phosphate <=> Sedoheptulose 7-phosphate + D-Glyceraldehyde 3-phosphate. Reaction R08575 (ASR50_09405), as in step 7 of module M00004.
Step 10: From the product of step 8: Sedoheptulose 1,7-bisphosphate => Sedoheptulose 7-phosphate. Reaction R01845. No gene is listed for this step.
Step 11: Sedoheptulose 7-phosphate + D-Glyceraldehyde 3-phosphate <=> D-Ribose 5-phosphate + D-Xylulose 5-phosphate. Reaction R01641 (ASR50_09400, ASR50_29165, ASR50_30645), as in step 6 of module M00004.
Step 12: D-Ribose 5-phosphate <=> D-Ribulose 5-phosphate. Reaction R01056 (ASR50_05935, ASR50_12705), as in step 5 of module M00004.
Step 13: From the product of step 11: D-Xylulose 5-phosphate <=> D-Ribulose 5-phosphate. Reaction R01529 (ASR50_06940), as in step 4 of module M00004.
Step 14: D-Ribulose 5-phosphate => D-Ribulose 1,5-bisphosphate. Reaction R01523. No gene is listed for this step.

[Reductive citrate cycle (Arnon-Buchanan cycle) (module M00173, partly present)]
Step 1: Acetyl-CoA <=> Pyruvate. 2 Reduced ferredoxin + Acetyl-CoA + CO2 + 2 H+ <=> 2 Oxidized ferredoxin + Pyruvate + CoA (R01196, EC 1.2.7.11). Catalysed by 2-oxoglutarate/2-oxoacid ferredoxin oxidoreductase subunit alpha: ASR50_21080; 2-oxoglutarate/2-oxoacid ferredoxin oxidoreductase subunit beta: ASR50_21075.
Step 2: Pyruvate => Phosphoenolpyruvate. ATP + Pyruvate + Orthophosphate <=> AMP + Phosphoenolpyruvate + Diphosphate (R00206, EC 2.7.9.1). Catalysed by pyruvate, orthophosphate dikinase: ASR50_02200, ASR50_12045.
Step 3: Phosphoenolpyruvate => Oxaloacetate. Orthophosphate + Oxaloacetate <=> H2O + Phosphoenolpyruvate + CO2 (R00345, EC 4.1.1.31). Catalysed by phosphoenolpyruvate carboxylase: ASR50_19635.
- Alternative to steps 2-3: Pyruvate => Oxaloacetate. ATP + Pyruvate + HCO3- <=> ADP + Orthophosphate + Oxaloacetate (R00344, EC 6.4.1.1). Catalysed by pyruvate carboxylase: ASR50_03385.
Step 4: Oxaloacetate <=> (S)-Malate. Reaction R00342 (ASR50_22055), as in step 10 of module M00009.
Step 5: (S)-Malate <=> Fumarate. Reaction R01082 (ASR50_23030, aspA), as in step 9 of module M00009.
Step 6: Fumarate <=> Succinate. Reaction R02164 (ASR50_03485, ASR50_22260, sdhA, ASR50_22255, ASR50_23140, ASR50_31955, ASR50_22270, ASR50_31945, ASR50_22265), as in step 8 of module M00009.
Step 7: Succinate <=> Succinyl-CoA. Reaction R00405 (ASR50_21990, ASR50_29550, ASR50_21985, ASR50_29545), as in step 7 of module M00009.
Step 8: Succinyl-CoA <=> 2-Oxoglutarate. Reaction R01197 (ASR50_21080, ASR50_21075), as in the alternative to steps 4-5 of module M00009.
Step 9: 2-Oxoglutarate <=> Isocitrate. Reaction R00267 (ASR50_30900), as in step 3 of module M00009.
Step 10: Isocitrate => cis-Aconitate. Reaction R01900 (acnA), as in step 2 of module M00009.
Step 11: cis-Aconitate => Citrate. Reaction R01325 (acnA), as in step 2 of module M00009.
Step 12: Citrate => (3S)-Citryl-CoA. Reaction R01322. No gene is listed for this step.
Step 13: (3S)-Citryl-CoA => Oxaloacetate + Acetyl-CoA. Reaction R00354. No gene is listed for this step.

[Semi-phosphorylative Entner-Doudoroff pathway, gluconate => glycerate-3P (module M00308, partly present)]
Step 1: D-Gluconic acid => 2-Dehydro-3-deoxy-D-gluconate. Reaction R01538. No gene is listed for this step.
Step 2: 2-Dehydro-3-deoxy-D-gluconate => 2-Dehydro-3-deoxy-6-phospho-D-gluconate. ATP + 2-Dehydro-3-deoxy-D-gluconate <=> ADP + 2-Dehydro-3-deoxy-6-phospho-D-gluconate (R01541, EC 2.7.1.45). Catalysed by 2-dehydro-3-deoxygluconokinase: ASR50_22800.
Step 3: 2-Dehydro-3-deoxy-6-phospho-D-gluconate <=> D-Glyceraldehyde 3-phosphate + Pyruvate (R05605, EC 4.1.2.14). Catalysed by 2-dehydro-3-deoxyphosphogluconate aldolase / (4S)-4-hydroxy-2-oxoglutarate aldolase: ASR50_11165.
Step 4: D-Glyceraldehyde 3-phosphate <=> 3-Phospho-D-glyceroyl phosphate. Reaction R01061 (ASR50_04900, ASR50_09495, ASR50_18290), as in step 6 of module M00001.
Step 5: 3-Phospho-D-glyceroyl phosphate <=> 3-Phospho-D-glycerate. Reaction R01512 (pgk), as in step 7 of module M00001.

[Propanoyl-CoA metabolism, propanoyl-CoA => succinyl-CoA (module M00741, partly present)]
Step 1: Propanoyl-CoA => (S)-Methylmalonyl-CoA. ATP + Propanoyl-CoA + HCO3- <=> ADP + Orthophosphate + (S)-Methylmalonyl-CoA (R01859, EC 6.4.1.3). Catalysed by acetyl-CoA/propionyl-CoA/long-chain acyl-CoA carboxylase, biotin carboxylase, biotin carboxyl carrier protein: ASR50_22560; propionyl-CoA/long-chain acyl-CoA carboxylase carboxyl transferase subunit: ASR50_22580; acyl-CoA carboxylase epsilon subunit: ASR50_22575.
Step 2: (S)-Methylmalonyl-CoA => (R)-Methylmalonyl-CoA. (R)-Methylmalonyl-CoA <=> (S)-Methylmalonyl-CoA (R02765, EC 5.1.99.1). Catalysed by methylmalonyl-CoA/ethylmalonyl-CoA epimerase: ASR50_24455.
Step 3: (R)-Methylmalonyl-CoA <=> Succinyl-CoA (R00833, EC 5.4.99.2). Catalysed by methylmalonyl-CoA mutase, N-terminal domain: ASR50_22325.

[Further reactions]
- Acetyl-CoA => Malonyl-CoA. ATP + Acetyl-CoA + HCO3- <=> ADP + Orthophosphate + Malonyl-CoA (R00742, EC 6.4.1.2). Catalysed by acetyl-CoA/propionyl-CoA/long-chain acyl-CoA carboxylase, biotin carboxylase, biotin carboxyl carrier protein: ASR50_22560.
- 3-Hydroxypropionyl-CoA => Propenoyl-CoA. 3-Hydroxypropionyl-CoA <=> Propenoyl-CoA + H2O (R03045, EC 4.2.1.17). Catalysed by 3-hydroxyacyl-CoA dehydrogenase / enoyl-CoA hydratase / 3-hydroxybutyryl-CoA epimerase: ASR50_30330, ASR50_31105.
- Crotonoyl-CoA <=> (S)-3-Hydroxybutanoyl-CoA. (S)-3-Hydroxybutanoyl-CoA <=> Crotonoyl-CoA + H2O (R03026, EC 4.2.1.17). Catalysed by 3-hydroxyacyl-CoA dehydrogenase / enoyl-CoA hydratase / 3-hydroxybutyryl-CoA epimerase: ASR50_30330, ASR50_31105.
- (S)-3-Hydroxybutanoyl-CoA <=> Acetoacetyl-CoA. (S)-3-Hydroxybutanoyl-CoA + NAD+ <=> Acetoacetyl-CoA + NADH + H+ (R01975, EC 1.1.1.35). Catalysed by 3-hydroxyacyl-CoA dehydrogenase / enoyl-CoA hydratase / 3-hydroxybutyryl-CoA epimerase: ASR50_30330, ASR50_31105.
- Acetoacetyl-CoA <=> Acetyl-CoA. 2 Acetyl-CoA <=> CoA + Acetoacetyl-CoA (R00238, EC 2.3.1.9). Catalysed by acetyl-CoA C-acetyltransferase: ASR50_19890, ASR50_20675, ASR50_24460, ASR50_30325, ASR50_31100.
- Crotonoyl-CoA => (2S)-Ethylmalonyl-CoA. (2S)-Ethylmalonyl-CoA + NADP+ <=> Crotonoyl-CoA + CO2 + NADPH + H+ (R09291, EC 1.3.1.85). Catalysed by crotonyl-CoA carboxylase/reductase: ASR50_01505.
- (2S)-Ethylmalonyl-CoA <=> (2R)-Ethylmalonyl-CoA (R09979, EC 5.1.99.1). Catalysed by methylmalonyl-CoA/ethylmalonyl-CoA epimerase: ASR50_24455.
- (2R)-Ethylmalonyl-CoA <=> (2S)-Methylsuccinyl-CoA (R09292, EC 5.4.99.63). Catalysed by ethylmalonyl-CoA mutase: ASR50_29035.
- Hydrogen peroxide => Oxygen. 2 Hydrogen peroxide <=> Oxygen + 2 H2O (R00009, EC 1.11.1.6). Catalysed by catalase: ASR50_04070, ASR50_23695, ASR50_33155.
- Glycine => L-Serine. 5,10-Methylenetetrahydrofolate + Glycine + H2O <=> Tetrahydrofolate + L-Serine (R00945, EC 2.1.2.1). Catalysed by glycine hydroxymethyltransferase: ASR50_22135, ASR50_24290, ASR50_24760.
- (S)-Malate <=> Pyruvate. (S)-Malate + NAD+ <=> Pyruvate + CO2 + NADH + H+ (R00214, EC 1.1.1.38). Catalysed by malate dehydrogenase (oxaloacetate-decarboxylating): ASR50_14275, ASR50_23995.
- Acetate => Acetyl-CoA. ATP + Acetate + CoA <=> AMP + Diphosphate + Acetyl-CoA (R00235, EC 6.2.1.1). Catalysed by acetyl-CoA synthetase: ASR50_15155, ASR50_28330.
- 10-Formyltetrahydrofolate => 5,10-Methenyltetrahydrofolate. 5,10-Methenyltetrahydrofolate + H2O <=> 10-Formyltetrahydrofolate + H+ (R01655, EC 3.5.4.9). Catalysed by methylenetetrahydrofolate dehydrogenase (NADP+) / methenyltetrahydrofolate cyclohydrolase: ASR50_22040.
- 5,10-Methenyltetrahydrofolate => 5,10-Methylenetetrahydrofolate. 5,10-Methylenetetrahydrofolate + NADP+ <=> 5,10-Methenyltetrahydrofolate + NADPH (R01220, EC 1.5.1.5). Catalysed by methylenetetrahydrofolate dehydrogenase (NADP+) / methenyltetrahydrofolate cyclohydrolase: ASR50_22040.
- 5,10-Methylenetetrahydrofolate => 5-Methyltetrahydrofolate. 5-Methyltetrahydrofolate + NAD+ <=> 5,10-Methylenetetrahydrofolate + NADH + H+ (R07168, EC 1.5.1.54). Catalysed by methylenetetrahydrofolate reductase (NADH): ASR50_10275.
- 3-Oxopropanoate => Acetyl-CoA. 3-Oxopropanoate + CoA + NAD+ <=> Acetyl-CoA + CO2 + NADH + H+ (R00705, EC 1.2.1.18, 1.2.1.27). Catalysed by malonate-semialdehyde dehydrogenase (acetylating) / methylmalonate-semialdehyde dehydrogenase: ASR50_13200.
- 3-Oxopropanoate => Acetyl-CoA. 3-Oxopropanoate + CoA + NADP+ <=> Acetyl-CoA + CO2 + NADPH + H+ (R00706, EC 1.2.1.18). Catalysed by malonate-semialdehyde dehydrogenase (acetylating) / methylmalonate-semialdehyde dehydrogenase: ASR50_13200.
- O-Acetyl-L-serine + Hydrogen sulfide => L-Cysteine. O-Acetyl-L-serine + Hydrogen sulfide <=> L-Cysteine + Acetate (R00897, EC 2.5.1.47). Catalysed by cysteine synthase: ASR50_05135.
- D-Ribose 5-phosphate <=> 5-Phospho-alpha-D-ribose 1-diphosphate. ATP + D-Ribose 5-phosphate <=> AMP + 5-Phospho-alpha-D-ribose 1-diphosphate (R01049, EC 2.7.6.1). Catalysed by ribose-phosphate pyrophosphokinase: ASR50_19655.
- (Z)-But-2-ene-1,2,3-tricarboxylate <=> (2S,3R)-3-Hydroxybutane-1,2,3-tricarboxylate. (2S,3R)-3-Hydroxybutane-1,2,3-tricarboxylate <=> (Z)-But-2-ene-1,2,3-tricarboxylate + H2O (R04425, EC 4.2.1.99). Catalysed by aconitate hydratase A / 2-methylisocitrate dehydratase: acnA.
- (S)-Malate <=> Acetyl-CoA + Glyoxylate. (S)-Malate + CoA <=> Acetyl-CoA + H2O + Glyoxylate (R00472, EC 2.3.3.9). Catalysed by malate synthase: ASR50_28620.
- Pyruvate => Acetyl-CoA. Pyruvate + CoA + NAD+ <=> Acetyl-CoA + CO2 + NADH + H+ (R00209, EC 1.2.1.104). Catalysed by pyruvate dehydrogenase E1 component: ASR50_10640, ASR50_11460; dihydrolipoyl dehydrogenase: ASR50_10625; pyruvate dehydrogenase E2 component (dihydrolipoyllysine-residue acetyltransferase): ASR50_10630.
- Crotonoyl-CoA => Butanoyl-CoA. Butanoyl-CoA + NADP+ <=> Crotonoyl-CoA + NADPH + H+ (R09738, EC 1.3.1.86). Catalysed by crotonyl-CoA reductase: ASR50_29040.
- (S)-3-Hydroxybutanoyl-CoA <=> Acetoacetyl-CoA. (S)-3-Hydroxybutanoyl-CoA + NADP+ <=> Acetoacetyl-CoA + NADPH + H+ (R01976, EC 1.1.1.157). Catalysed by 3-hydroxybutyryl-CoA dehydrogenase: ASR50_07595, ASR50_16560, ASR50_24385, ASR50_29050.
- 2-Oxoglutarate => Succinyl-CoA. 2-Oxoglutarate + CoA + NAD+ <=> Succinyl-CoA + CO2 + NADH + H+ (R08549, EC 1.2.1.105). Catalysed by dihydrolipoyl dehydrogenase: ASR50_10625; multifunctional 2-oxoglutarate metabolism enzyme: kgd.
- alpha-D-Glucose 6-phosphate <=> beta-D-Fructose 6-phosphate (R02740, EC 5.3.1.9). Catalysed by glucose-6-phosphate isomerase: ASR50_09470, ASR50_29960.
- L-Serine => Ammonia + Pyruvate. L-Serine <=> Pyruvate + Ammonia (R00220, EC 4.3.1.17, 4.3.1.19). Catalysed by L-serine dehydratase: ASR50_24755; threonine dehydratase: ASR50_04420, ASR50_22675.
- Formate => CO2. Formate + NAD+ <=> H+ + CO2 + NADH (R00519, EC 1.17.1.9). Catalysed by formate dehydrogenase major subunit: ASR50_03115; formate dehydrogenase subunit gamma: ASR50_08060.
- D-Gluconic acid => 6-Phospho-D-gluconate. ATP + D-Gluconic acid <=> ADP + 6-Phospho-D-gluconate (R01737, EC 2.7.1.12). Catalysed by gluconokinase: ASR50_08050.
- Formaldehyde => Formate. Formaldehyde + NAD+ + H2O <=> Formate + NADH + H+ (R00604, EC 1.2.1.46). Catalysed by glutathione-independent formaldehyde dehydrogenase: ASR50_09705.
- Formaldehyde => Formate. S-(Hydroxymethyl)glutathione + NAD+ <=> S-Formylglutathione + NADH + H+ (R06983, EC 1.1.1.284). Catalysed by S-(hydroxymethyl)glutathione dehydrogenase / alcohol dehydrogenase: ASR50_08165.

[Modules complete in this genome]
- Serine biosynthesis, glycerate-3P => serine (M00020)
- Citrate cycle, first carbon oxidation, oxaloacetate => 2-oxoglutarate (M00010)
- Citrate cycle, second carbon oxidation, 2-oxoglutarate => oxaloacetate (M00011)
- Glycolysis, core module involving three-carbon compounds (M00002)
- Pentose phosphate pathway (Pentose phosphate cycle) (M00004)
- PRPP biosynthesis, ribose-5P => PRPP (M00005)
- Pentose phosphate pathway, oxidative phase, glucose-6P => ribulose-5P (M00006)
- Glycolysis (Embden-Meyerhof pathway), glucose => pyruvate (M00001)
- Pentose phosphate pathway, non-oxidative phase, fructose-6P => ribose-5P (M00007)
- Citrate cycle (TCA cycle, Krebs cycle) (M00009)
- Glycine cleavage system (M00621)
- Phosphate acetyltransferase-acetate kinase pathway, acetyl-CoA => acetate (M00579)
- CAM (Crassulacean acid metabolism), dark (M00168)
- Pyruvate oxidation, pyruvate => acetyl-CoA (M00307)
